A KEGG organism pathway
Organism: Mucilaginibacter ginsenosidivorans (Prokaryotes > Bacteria > Bacteroidota > Mucilaginibacter) (part 2 of 2)
Derived from the reference map by orthology, which does not show that the pathway is active here.

Further reactions:
Succinate semialdehyde <=> Succinate. Succinate semialdehyde + NAD+ + H2O <=> Succinate + NADH + H+ (R00713, EC 1.2.1.16). Catalysed by succinate-semialdehyde dehydrogenase / glutarate-semialdehyde dehydrogenase: FRZ54_18270.
Succinate semialdehyde <=> Succinate. Succinate semialdehyde + NADP+ + H2O <=> Succinate + NADPH + H+ (R00714, EC 1.2.1.16, 1.2.1.79). Catalysed by succinate-semialdehyde dehydrogenase / glutarate-semialdehyde dehydrogenase: FRZ54_18270.
(S)-3-Hydroxybutanoyl-CoA <=> Acetoacetyl-CoA. (S)-3-Hydroxybutanoyl-CoA + NADP+ <=> Acetoacetyl-CoA + NADPH + H+ (R01976, EC 1.1.1.157). Catalysed by 3-hydroxybutyryl-CoA dehydrogenase: FRZ54_18950.
L-Glutamate <=> L-Glutamine. 2 L-Glutamate + NADP+ <=> L-Glutamine + 2-Oxoglutarate + NADPH + H+ (R00114, EC 1.4.1.13). Catalysed by glutamate synthase (NADPH) large chain: gltB; glutamate synthase (NADPH) small chain: FRZ54_13745.
L-Glutamate <=> 2-Oxoglutarate. L-Glutamate + NAD+ + H2O <=> 2-Oxoglutarate + Ammonia + NADH + H+ (R00243, EC 1.4.1.3). Catalysed by glutamate dehydrogenase (NAD(P)+): FRZ54_15855.
2-Oxoglutarate <=> Succinyl-CoA. 2-Oxoglutarate + CoA + NAD+ <=> Succinyl-CoA + CO2 + NADH + H+ (R08549, EC 1.2.1.105). Catalysed by 2-oxoglutarate dehydrogenase E1 component: FRZ54_23770; dihydrolipoyl dehydrogenase: lpdA; 2-oxoglutarate dehydrogenase E2 component (dihydrolipoamide succinyltransferase): FRZ54_17450, odhB (FRZ54_23765).
L-Glutamate <=> L-Glutamyl-tRNA(Glu). tRNA(Glu) + L-Glutamate + ATP <=> L-Glutamyl-tRNA(Glu) + Diphosphate + AMP (R05578, EC 6.1.1.17). Catalysed by glutamyl-tRNA synthetase: FRZ54_02025.
L-Glutamyl-tRNA(Glu) <=> (S)-4-Amino-5-oxopentanoate. L-Glutamyl-tRNA(Glu) + NADPH + H+ <=> (S)-4-Amino-5-oxopentanoate + tRNA(Glu) + NADP+ (R04109, EC 1.2.1.70). Catalysed by glutamyl-tRNA reductase: hemA (FRZ54_09260), hemA (FRZ54_10635).
(S)-4-Amino-5-oxopentanoate <=> 5-Aminolevulinate. 5-Aminolevulinate <=> (S)-4-Amino-5-oxopentanoate (R02272, EC 5.4.3.8). Catalysed by glutamate-1-semialdehyde 2,1-aminomutase: hemL (FRZ54_10655), FRZ54_23630.
5-Aminolevulinate <=> Porphobilinogen. 2 5-Aminolevulinate <=> Porphobilinogen + 2 H2O (R00036, EC 4.2.1.24). Catalysed by porphobilinogen synthase: hemB (FRZ54_10650).
Porphobilinogen <=> Hydroxymethylbilane. 4 Porphobilinogen + H2O <=> Hydroxymethylbilane + 4 Ammonia (R00084, EC 2.5.1.61). Catalysed by hydroxymethylbilane synthase: hemC (FRZ54_10640).
Hydroxymethylbilane <=> Uroporphyrinogen III. Hydroxymethylbilane <=> Uroporphyrinogen III + H2O (R03165, EC 4.2.1.75). Catalysed by uroporphyrinogen-III synthase: FRZ54_23985.
Uroporphyrinogen III <=> Precorrin 2. 2 S-Adenosyl-L-methionine + Uroporphyrinogen III <=> 2 S-Adenosyl-L-homocysteine + Precorrin 2 (R03194, EC 2.1.1.107). Catalysed by uroporphyrin-III C-methyltransferase: cobA (FRZ54_13525), cobA (FRZ54_18200).
3-Phospho-D-glycerate <=> 3-Phosphonooxypyruvate. 3-Phospho-D-glycerate + NAD+ <=> 3-Phosphonooxypyruvate + NADH + H+ (R01513, EC 1.1.1.95). Catalysed by D-3-phosphoglycerate dehydrogenase / 2-oxoglutarate reductase: FRZ54_00135, FRZ54_01695, FRZ54_17385.
D-Ribose 5-phosphate <=> 5-Phospho-alpha-D-ribose 1-diphosphate. ATP + D-Ribose 5-phosphate <=> AMP + 5-Phospho-alpha-D-ribose 1-diphosphate (R01049, EC 2.7.6.1). Catalysed by ribose-phosphate pyrophosphokinase: FRZ54_23405.
L-Serine <=> O-Acetyl-L-serine. L-Serine + Acetyl-CoA <=> O-Acetyl-L-serine + CoA (R00586, EC 2.3.1.30). Catalysed by serine O-acetyltransferase: FRZ54_12685.
Hydrogen sulfide + O-Acetyl-L-serine <=> Acetate + L-Cysteine. O-Acetyl-L-serine + Hydrogen sulfide <=> L-Cysteine + Acetate (R00897, EC 2.5.1.47). Catalysed by cysteine synthase: FRZ54_04790.
L-Serine <=> 5,10-Methylenetetrahydromethanopterin. L-Serine + 5,6,7,8-Tetrahydromethanopterin <=> 5,10-Methylenetetrahydromethanopterin + Glycine + H2O (R09099, EC 2.1.2.1). Catalysed by glycine hydroxymethyltransferase: FRZ54_00420.
2-Phospho-D-glycerate <=> 3-Phospho-D-glycerate (R01518, EC 5.4.2.11, 5.4.2.12). Catalysed by 2,3-bisphosphoglycerate-dependent phosphoglycerate mutase: gpmA (FRZ54_18510); 2,3-bisphosphoglycerate-independent phosphoglycerate mutase: FRZ54_21290.
alpha-D-Glucose 6-phosphate <=> beta-D-Fructose 6-phosphate (R02740, EC 5.3.1.9). Catalysed by glucose-6-phosphate isomerase: FRZ54_00030, FRZ54_24245.
Homogentisate <=> 4-Maleylacetoacetate. Homogentisate + Oxygen <=> 4-Maleylacetoacetate (R02519, EC 1.13.11.5). Catalysed by homogentisate 1,2-dioxygenase: FRZ54_22300.
4-Hydroxybenzoate <=> Phenol. 4-Hydroxybenzoate <=> Phenol + CO2 (R01238, EC 4.1.1.61). Catalysed by flavin prenyltransferase: FRZ54_18645.
2,3-Dihydroxytoluene <=> 2-Hydroxy-6-keto-2,4-heptadienoate. 2,3-Dihydroxytoluene + Oxygen <=> 2-Hydroxy-6-keto-2,4-heptadienoate (R04089, EC 1.13.11.2). Catalysed by catechol 2,3-dioxygenase: FRZ54_21505.
L-Aspartate 4-semialdehyde <=> (2S,4S)-4-Hydroxy-2,3,4,5-tetrahydrodipicolinate. L-Aspartate 4-semialdehyde + Pyruvate <=> (2S,4S)-4-Hydroxy-2,3,4,5-tetrahydrodipicolinate + H2O (R10147, EC 4.3.3.7). Catalysed by 4-hydroxy-tetrahydrodipicolinate synthase: FRZ54_11095.
Ammonia <=> L-Glutamine. ATP + L-Glutamate + Ammonia <=> ADP + Orthophosphate + L-Glutamine (R00253, EC 6.3.1.2). Catalysed by glutamine synthetase: FRZ54_16050, FRZ54_18030, FRZ54_18045.
Acrylic acid <=> Acrylamide. Acrylic acid + Ammonia <=> Acrylamide + H2O (R05551, EC 3.5.1.4). Catalysed by amidase: FRZ54_13875.
3'-Phosphoadenylyl sulfate <=> Adenylyl sulfate. 3'-Phosphoadenylyl sulfate + H2O <=> Adenylyl sulfate + Orthophosphate (R00508, EC 3.1.3.7). Catalysed by bifunctional oligoribonuclease and PAP phosphatase NrnA: FRZ54_06710.
O-Succinyl-L-homoserine + Hydrogen sulfide <=> L-Homocysteine + Succinate (R01288, EC 2.5.1.48, 2.5.1.-). Catalysed by cystathionine gamma-synthase: FRZ54_17475; O-succinylhomoserine sulfhydrylase: FRZ54_06805, FRZ54_18535.
Hydrogen sulfide <=> Polysulfide. n Hydrogen sulfide + n Quinone <=> Polysulfide + n Hydroquinone (R10152, EC 1.8.5.4). Catalysed by sulfide:quinone oxidoreductase: FRZ54_04390, FRZ54_15290.
Thiosulfate <=> Sulfite. Thiosulfate + Cyanide ion <=> Sulfite + Thiocyanate (R01931, EC 2.8.1.1). Catalysed by thiosulfate/3-mercaptopyruvate sulfurtransferase: FRZ54_09430.
UDP-glucose <=> UDP-glucuronate. UDP-glucose + H2O + 2 NAD+ <=> UDP-glucuronate + 2 NADH + 2 H+ (R00286, EC 1.1.1.22). Catalysed by UDPglucose 6-dehydrogenase: FRZ54_09095.
(R)-Lactate <=> Pyruvate. (R)-Lactate + NAD+ <=> Pyruvate + NADH + H+ (R00704, EC 1.1.1.28). Catalysed by D-lactate dehydrogenase: FRZ54_05850.
Ethanol <=> Acetaldehyde. Ethanol + NADP+ <=> Acetaldehyde + NADPH + H+ (R00746, EC 1.1.1.2). Catalysed by alcohol dehydrogenase (NADP+): FRZ54_20165, FRZ54_22775.
Ethanol <=> Acetaldehyde. Ethanol + NAD+ <=> Acetaldehyde + NADH + H+ (R00754, EC 1.1.1.1). Catalysed by alcohol dehydrogenase, propanol-preferring: FRZ54_05825.
D-Fructose 1-phosphate <=> Glycerone phosphate. D-Fructose 1-phosphate <=> Glycerone phosphate + D-Glyceraldehyde (R02568, EC 4.1.2.13). Catalysed by fructose-bisphosphate aldolase, class II: fbaA; fructose-bisphosphate aldolase, class I: FRZ54_11190.
D-Glucose 1-phosphate <=> alpha-D-Glucose. D-Glucose 1-phosphate + H2O <=> alpha-D-Glucose + Orthophosphate (R00947, EC 3.1.3.10). Catalysed by glucose-1-phosphatase: FRZ54_14615.
alpha-D-Glucose <=> beta-D-Glucose (R01602, EC 5.1.3.3). Catalysed by aldose 1-epimerase: FRZ54_16320, FRZ54_18075.
beta-D-Glucose <=> D-Glucono-1,5-lactone. beta-D-Glucose + NAD+ <=> D-Glucono-1,5-lactone + NADH + H+ (R01520, EC 1.1.1.47). Catalysed by glucose 1-dehydrogenase: FRZ54_16200, FRZ54_17510.
D-Glucono-1,5-lactone <=> D-Gluconic acid. D-Glucono-1,5-lactone + H2O <=> D-Gluconic acid (R01519, EC 3.1.1.17). Catalysed by gluconolactonase: FRZ54_14690, FRZ54_16220, FRZ54_17935, FRZ54_22505.
beta-D-Glucose <=> D-Glucono-1,5-lactone. beta-D-Glucose + NADP+ <=> D-Glucono-1,5-lactone + NADPH + H+ (R01521, EC 1.1.1.47). Catalysed by glucose 1-dehydrogenase: FRZ54_16200, FRZ54_17510.
beta-D-Glucose <=> beta-D-Glucose 6-phosphate. ATP + beta-D-Glucose <=> ADP + beta-D-Glucose 6-phosphate (R01600, EC 2.7.1.2). Catalysed by glucokinase: FRZ54_02730.
beta-D-Glucose <=> beta-D-Glucose 6-phosphate. Polyphosphate + beta-D-Glucose <=> Polyphosphate + beta-D-Glucose 6-phosphate (R02187, EC 2.7.1.63). Catalysed by polyphosphate glucokinase: FRZ54_17925.
alpha-D-Glucose <=> alpha-D-Glucose 6-phosphate. ATP + alpha-D-Glucose <=> ADP + alpha-D-Glucose 6-phosphate (R01786, EC 2.7.1.2). Catalysed by glucokinase: FRZ54_02730.
alpha-D-Glucose <=> alpha-D-Glucose 6-phosphate. Polyphosphate + alpha-D-Glucose <=> Polyphosphate + alpha-D-Glucose 6-phosphate (R02189, EC 2.7.1.63). Catalysed by polyphosphate glucokinase: FRZ54_17925.
Benzoyl phosphate <=> Benzoate. Benzoyl phosphate + H2O <=> Benzoate + Orthophosphate (R01421, EC 3.6.1.7). Catalysed by acylphosphatase: FRZ54_00395.
D-Glucuronate <=> D-Fructuronate (R01482, EC 5.3.1.12). Catalysed by glucuronate isomerase: uxaC.
Pyridoxine <=> Pyridoxal. Pyridoxine + NADP+ <=> Pyridoxal + NADPH + H+ (R01708, EC 1.1.1.65). Catalysed by pyridoxine 4-dehydrogenase: FRZ54_13770.
Pyridoxamine <=> Pyridoxal. Pyridoxamine + H2O + Oxygen <=> Pyridoxal + Ammonia + Hydrogen peroxide (R01710, EC 1.4.3.5). Catalysed by pyridoxamine 5'-phosphate oxidase: pdxH (FRZ54_15505).
Pyridoxine <=> Pyridoxal. Pyridoxine + Oxygen <=> Pyridoxal + Hydrogen peroxide (R01711, EC 1.4.3.5). Catalysed by pyridoxamine 5'-phosphate oxidase: pdxH.
L-Homoserine <=> O-Phospho-L-homoserine. ATP + L-Homoserine <=> ADP + O-Phospho-L-homoserine (R01771, EC 2.7.1.39). Catalysed by homoserine kinase: FRZ54_04080.
O-Phospho-L-homoserine <=> L-Threonine. O-Phospho-L-homoserine + H2O <=> L-Threonine + Orthophosphate (R01466, EC 4.2.3.1). Catalysed by threonine synthase: thrC (FRZ54_04085).
L-Threonine <=> Glycine. L-Threonine <=> Glycine + Acetaldehyde (R00751, EC 4.1.2.48). Catalysed by threonine aldolase: FRZ54_15585, FRZ54_19305.
L-Homoserine <=> L-Aspartate 4-semialdehyde. L-Homoserine + NAD+ <=> L-Aspartate 4-semialdehyde + NADH + H+ (R01773, EC 1.1.1.3). Catalysed by homoserine dehydrogenase: FRZ54_17455; bifunctional aspartokinase / homoserine dehydrogenase 1: thrA.
L-Homoserine <=> L-Aspartate 4-semialdehyde. L-Homoserine + NADP+ <=> L-Aspartate 4-semialdehyde + NADPH + H+ (R01775, EC 1.1.1.3). Catalysed by homoserine dehydrogenase: FRZ54_17455; bifunctional aspartokinase / homoserine dehydrogenase 1: thrA.
L-Homoserine <=> O-Succinyl-L-homoserine. Succinyl-CoA + L-Homoserine <=> CoA + O-Succinyl-L-homoserine (R01777, EC 2.3.1.46). Catalysed by homoserine O-acetyltransferase/O-succinyltransferase: metX (FRZ54_17460).
Androsta-1,4-diene-3,17-dione <=> 9alpha-Hydroxyandrosta-1,4-diene-3,17-dione. Androsta-1,4-diene-3,17-dione + 2 Reduced ferredoxin + 2 H+ + Oxygen <=> 9alpha-Hydroxyandrosta-1,4-diene-3,17-dione + 2 Oxidized ferredoxin + H2O (R09860, EC 1.14.15.30). Catalysed by 3-ketosteroid 9alpha-monooxygenase subunit B: FRZ54_02620.
L-Rhamnose <=> L-Rhamnulose (R02437, EC 5.3.1.14). Catalysed by L-rhamnose isomerase / sugar isomerase: FRZ54_22685.
epsilon-Caprolactone <=> 6-Hydroxyhexanoic acid. epsilon-Caprolactone + H2O <=> 6-Hydroxyhexanoic acid (R03751, EC 3.1.1.17). Catalysed by gluconolactonase: FRZ54_14690, FRZ54_16220, FRZ54_17935, FRZ54_22505.
LL-2,6-Diaminoheptanedioate <=> meso-2,6-Diaminoheptanedioate (R02735, EC 5.1.1.7). Catalysed by diaminopimelate epimerase: FRZ54_03985.
meso-2,6-Diaminoheptanedioate <=> L-Lysine. meso-2,6-Diaminoheptanedioate <=> L-Lysine + CO2 (R00451, EC 4.1.1.20). Catalysed by diaminopimelate decarboxylase: lysA (FRZ54_19240).
D-Allose 6-phosphate <=> D-Allulose 6-phosphate (R09030, EC 5.3.1.6). Catalysed by ribose 5-phosphate isomerase B: rpiB.
3-Hydroxy-3-(4-methylpent-3-en-1-yl)glutaryl-CoA <=> 7-Methyl-3-oxo-6-octenoyl-CoA. 3-Hydroxy-3-(4-methylpent-3-en-1-yl)glutaryl-CoA <=> 7-Methyl-3-oxo-6-octenoyl-CoA + Acetate (R08090, EC 4.1.3.4). Catalysed by hydroxymethylglutaryl-CoA lyase: FRZ54_20630.
O-Phospho-L-serine <=> 3-Phosphonooxypyruvate. O-Phospho-L-serine + 2-Oxoglutarate <=> 3-Phosphonooxypyruvate + L-Glutamate (R04173, EC 2.6.1.52). Catalysed by phosphoserine aminotransferase: serC (FRZ54_17380).
2,3,4,5-Tetrahydrodipicolinate <=> (2S,4S)-4-Hydroxy-2,3,4,5-tetrahydrodipicolinate. 2,3,4,5-Tetrahydrodipicolinate + NAD+ + H2O <=> (2S,4S)-4-Hydroxy-2,3,4,5-tetrahydrodipicolinate + NADH + H+ (R04198, EC 1.17.1.8). Catalysed by 4-hydroxy-tetrahydrodipicolinate reductase: dapB (FRZ54_10030).
2,3,4,5-Tetrahydrodipicolinate <=> (2S,4S)-4-Hydroxy-2,3,4,5-tetrahydrodipicolinate. 2,3,4,5-Tetrahydrodipicolinate + NADP+ + H2O <=> (2S,4S)-4-Hydroxy-2,3,4,5-tetrahydrodipicolinate + NADPH + H+ (R04199, EC 1.17.1.8). Catalysed by 4-hydroxy-tetrahydrodipicolinate reductase: dapB.
Protoanemonin <=> cis-Acetylacrylate. Protoanemonin + H2O <=> cis-Acetylacrylate (R05510, EC 3.1.1.45). Catalysed by carboxymethylenebutenolidase: FRZ54_04005, FRZ54_05690.
2,3,4,5-Tetrahydrodipicolinate <=> N-Succinyl-2-L-amino-6-oxoheptanedioate. Succinyl-CoA + 2,3,4,5-Tetrahydrodipicolinate + H2O <=> CoA + N-Succinyl-2-L-amino-6-oxoheptanedioate (R04365, EC 2.3.1.117). Catalysed by 2,3,4,5-tetrahydropyridine-2,6-dicarboxylate N-succinyltransferase: FRZ54_21795.
N-Succinyl-LL-2,6-diaminoheptanedioate <=> N-Succinyl-2-L-amino-6-oxoheptanedioate. N-Succinyl-LL-2,6-diaminoheptanedioate + 2-Oxoglutarate <=> N-Succinyl-2-L-amino-6-oxoheptanedioate + L-Glutamate (R04475, EC 2.6.1.17). Catalysed by acetylornithine/N-succinyldiaminopimelate aminotransferase: FRZ54_18470.
cis-4-Carboxymethylenebut-2-en-4-olide <=> 2-Maleylacetate. cis-4-Carboxymethylenebut-2-en-4-olide + H2O <=> 2-Maleylacetate (R03893, EC 3.1.1.45). Catalysed by carboxymethylenebutenolidase: FRZ54_04005, FRZ54_05690.
3-Sulfocatechol <=> 2-Hydroxymuconate. 3-Sulfocatechol + Oxygen + H2O <=> 2-Hydroxymuconate + Sulfite (R07795, EC 1.13.11.2). Catalysed by catechol 2,3-dioxygenase: FRZ54_21505.
Chloroacetic acid <=> Glycolate. Chloroacetic acid + H2O <=> Glycolate + Hydrochloric acid (R05287, EC 3.8.1.2). Catalysed by 2-haloacid dehalogenase: FRZ54_01565, FRZ54_01645.
trans-3-Chloro-2-propene-1-ol <=> trans-3-Chloroallyl aldehyde. trans-3-Chloro-2-propene-1-ol + NAD+ <=> trans-3-Chloroallyl aldehyde + NADH + H+ (R05233, EC 1.1.1.1). Catalysed by alcohol dehydrogenase, propanol-preferring: FRZ54_05825.
cis-3-Chloro-2-propene-1-ol <=> cis-3-Chloroallyl aldehyde. cis-3-Chloro-2-propene-1-ol + NAD+ <=> cis-3-Chloroallyl aldehyde + NADH + H+ (R05234, EC 1.1.1.1). Catalysed by alcohol dehydrogenase, propanol-preferring: FRZ54_05825.
3-Vinylcatechol <=> 2-Hydroxy-6-oxoocta-2,4,7-trienoate. 3-Vinylcatechol + Oxygen <=> 2-Hydroxy-6-oxoocta-2,4,7-trienoate (R05404, EC 1.13.11.2). Catalysed by catechol 2,3-dioxygenase: FRZ54_21505.
4-Chlorocatechol <=> 5-Chloro-2-hydroxymuconic semialdehyde. 4-Chlorocatechol + Oxygen <=> 5-Chloro-2-hydroxymuconic semialdehyde (R05406, EC 1.13.11.2). Catalysed by catechol 2,3-dioxygenase: FRZ54_21505.
cis-2-Chloro-4-carboxymethylenebut-2-en-1,4-olide <=> 2-Chloromaleylacetate. cis-2-Chloro-4-carboxymethylenebut-2-en-1,4-olide + H2O <=> 2-Chloromaleylacetate (R05511, EC 3.1.1.45). Catalysed by carboxymethylenebutenolidase: FRZ54_04005, FRZ54_05690.
trans-4-Carboxymethylenebut-2-en-4-olide <=> 2-Maleylacetate. trans-4-Carboxymethylenebut-2-en-4-olide + H2O <=> 2-Maleylacetate (R06838, EC 3.1.1.45). Catalysed by carboxymethylenebutenolidase: FRZ54_04005, FRZ54_05690.
D-Mannonate <=> 2-Dehydro-3-deoxy-D-gluconate. D-Mannonate <=> 2-Dehydro-3-deoxy-D-gluconate + H2O (R05606, EC 4.2.1.8). Catalysed by mannonate dehydratase: uxuA (FRZ54_04500).
2,5-Dichloro-carboxymethylenebut-2-en-4-olide <=> 2,5-Dichloro-4-oxohex-2-enedioate. 2,5-Dichloro-carboxymethylenebut-2-en-4-olide + H2O <=> 2,5-Dichloro-4-oxohex-2-enedioate (R06835, EC 3.1.1.45). Catalysed by carboxymethylenebutenolidase: FRZ54_04005, FRZ54_05690.
1-Hydroxymethylnaphthalene <=> 1-Naphthaldehyde. 1-Hydroxymethylnaphthalene + NAD+ <=> 1-Naphthaldehyde + NADH + H+ (R06917, EC 1.1.1.1). Catalysed by alcohol dehydrogenase, propanol-preferring: FRZ54_05825.
(2-Naphthyl)methanol <=> 2-Naphthaldehyde. (2-Naphthyl)methanol + NAD+ <=> 2-Naphthaldehyde + NADH + H+ (R06927, EC 1.1.1.1). Catalysed by alcohol dehydrogenase, propanol-preferring: FRZ54_05825.
2-Phenylacetamide <=> Phenylacetic acid. 2-Phenylacetamide + H2O <=> Phenylacetic acid + Ammonia (R02540, EC 3.5.1.4). Catalysed by amidase: FRZ54_13875.
Benzamide <=> Benzoate. Benzamide + H2O <=> Benzoate + Ammonia (R05590, EC 3.5.1.4). Catalysed by amidase: FRZ54_13875.
5-Fluoromuconolactone <=> 2-Maleylacetate. 5-Fluoromuconolactone + H2O <=> 2-Maleylacetate + Hydrofluoric acid (R08120, EC 3.1.1.45). Catalysed by carboxymethylenebutenolidase: FRZ54_04005, FRZ54_05690.
4-Fluoromuconolactone <=> 2-Maleylacetate. 4-Fluoromuconolactone + H2O <=> 2-Maleylacetate + Hydrofluoric acid (R08121, EC 3.1.1.45). Catalysed by carboxymethylenebutenolidase: FRZ54_04005, FRZ54_05690.
L-Fucose <=> L-Fucono-1,5-lactone. L-Fucose + NAD+ <=> L-Fucono-1,5-lactone + NADH + H+ (R08926, EC 1.1.1.122). Catalysed by D-threo-aldose 1-dehydrogenase: FRZ54_02850.
L-Fucono-1,5-lactone <=> L-Fuconate. L-Fucono-1,5-lactone + H2O <=> L-Fuconate (R10689, EC 3.1.1.120). Catalysed by L-fucono-1,5-lactonase: FRZ54_12045.
2,3,5-Trichlorodienelactone <=> 2,3,5-Trichloromaleylacetate. 2,3,5-Trichlorodienelactone + H2O <=> 2,3,5-Trichloromaleylacetate (R09136, EC 3.1.1.45). Catalysed by carboxymethylenebutenolidase: FRZ54_04005, FRZ54_05690.
3-Chloro-2-methyldienelactone <=> 3-Chloro-2-methylmaleylacetate. 3-Chloro-2-methyldienelactone + H2O <=> 3-Chloro-2-methylmaleylacetate (R09220, EC 3.1.1.45). Catalysed by carboxymethylenebutenolidase: FRZ54_04005, FRZ54_05690.
2-Chloro-5-methyl-cis-dienelactone <=> 2-Chloro-5-methylmaleylacetate. 2-Chloro-5-methyl-cis-dienelactone + H2O <=> 2-Chloro-5-methylmaleylacetate (R09222, EC 3.1.1.45). Catalysed by carboxymethylenebutenolidase: FRZ54_04005, FRZ54_05690.
1-Keto-D-chiro-inositol <=> 2,4,6/3,5-Pentahydroxycyclohexanone (R09952, EC 5.3.99.11). Catalysed by 2-keto-myo-inositol isomerase: FRZ54_03270.
D-Glucosaminate-6-phosphate <=> 2-Dehydro-3-deoxy-6-phospho-D-gluconate. D-Glucosaminate-6-phosphate <=> 2-Dehydro-3-deoxy-6-phospho-D-gluconate + Ammonia (R10408, EC 4.3.1.29). Catalysed by D-glucosaminate-6-phosphate ammonia-lyase: FRZ54_22490.
beta-L-Fucopyranose <=> L-Fucono-1,5-lactone. beta-L-Fucopyranose + NADP+ <=> L-Fucono-1,5-lactone + NADPH + H+ (R13105, EC 1.1.1.435). Catalysed by L-fucose dehydrogenase: FRZ54_12050.

Other genes on the map:
kduI (FRZ54_17790): 5-dehydro-4-deoxy-D-glucuronate isomerase [K01815; EC 5.3.1.17]
FRZ54_13140: cupin domain-containing protein [K26933; EC 4.2.99.25]

This pathway is Microbial metabolism in diverse environments - Mucilaginibacter ginsenosidivorans.
KEGG pathway mgin01120

Modules complete in this genome:
Pentose phosphate pathway (Pentose phosphate cycle) (M00004)
Pentose phosphate pathway, oxidative phase, glucose-6P => ribulose-5P (M00006)
Pentose phosphate pathway, non-oxidative phase, fructose-6P => ribose-5P (M00007)
Assimilatory sulfate reduction, sulfate => H2S (M00176)
Phosphate acetyltransferase-acetate kinase pathway, acetyl-CoA => acetate (M00579)
CAM (Crassulacean acid metabolism), dark (M00168)
